Staphylococcus_aureus_subsp._aureus_USA300_SEED_model (yw595/SEED): Biotin biosynthesis
Organism: Staphylococcus aureus subsp. aureus USA300
6 reactions and 6 genes.

1. Biotin:CoA ligase (AMP-forming), EC 6.2.1.11
   PPi + Biotinyl-5-AMP => ATP + H+ + BIOT  (cytosol)
   Genes: peg.1722

2. 6-Carboxyhyxanoate:CoA ligase (AMP-forming), EC 6.2.1.14
   ATP + CoA + H+ + Pimelate => PPi + AMP + Pimeloyl-CoA  (cytosol)
   Genes: peg.520

3. 6-Carboxyhexanoyl-CoA:L-alanine C-carboxyhexanoyltransferase, EC 2.3.1.47
   L-Alanine + H+ + Pimeloyl-CoA => CoA + CO2 + 8-Amino-7-oxononanoate  (cytosol)
   Genes: peg.521

4. S-Adenosyl-L-methionine:8-amino-7-oxononanoate aminotransferase, EC 2.6.1.62
   S-Adenosyl-L-methionine + 8-Amino-7-oxononanoate <=> 7-8-Diaminononanoate + S-Adenosyl-4-methylthio-2-oxobutanoate  (cytosol)
   Genes: peg.523

5. 7,8-Diaminononanoate:carbon-dioxide cyclo-ligase, EC 6.3.3.3
   ATP + CO2 + 7-8-Diaminononanoate => ADP + Phosphate + 3 H+ + Dethiobiotin  (cytosol)
   Genes: peg.524

6. Dethiobiotin:sulfur sulfurtransferase, EC 2.8.1.6
   2 S-Adenosyl-L-methionine + S + Dethiobiotin => 2 L-Methionine + BIOT + 2 5'-Deoxyadenosine  (cytosol)
   Genes: peg.522

Genes: peg.521, peg.1722, peg.524, peg.523, peg.520, peg.522